One subsystem of KBase model GCF_000306785.1, a genome-scale metabolic model of Modestobacter italicus: 6 reactions and 8 genes.
The model file names no subsystems; reactions are grouped by the subsystem or pathway that their identifiers have in BiGG, VMH, KEGG or MetaCyc, so a group may be only a fragment of its pathway.

1. 3-Hydroxy-L-kynurenine hydrolase, EC 3.7.1.3
   H2O + 3-Hydroxy-L-kynurenine -> L-Alanine + H+ + 3-Hydroxyanthranilate  (cytosol)
   Genes: MODMU_RS07470

2. L-Tryptophan decarboxy-lyase, EC 4.1.1.105, 4.1.1.28
   L-Tryptophan + H+ -> CO2 + Tryptamine  (cytosol)
   Genes: MODMU_RS16210 and MODMU_RS08180

3. 3-(indol-3-yl)pyruvate carboxy-lyase [(2-indol-3-yl)acetaldehyde-forming], EC 4.1.1.43, 4.1.1.74
   H+ + Indolepyruvate -> CO2 + Indoleacetaldehyde  (cytosol)
   Genes: MODMU_RS16210 and MODMU_RS08180

4. Indole-3-acetamide amidohydrolase, EC 3.5.1.4
   H2O + Indole-3-acetamide -> NH3 + Indoleacetate  (cytosol)
   Genes: (MODMU_RS25320 and MODMU_RS25310) or MODMU_RS09760

5. L-tryptophan:oxygen 2,3-oxidoreductase (decyclizing), EC 1.13.11.11, 1.13.11.52
   O2 + L-Tryptophan -> N-Formylkynurenine  (cytosol)
   Genes: MODMU_RS25790

6. N-Formyl-L-kynurenine amidohydrolase, EC 3.5.1.9
   H2O + N-Formylkynurenine <-> Formate + H+ + L-Kynurenine  (cytosol)
   Genes: MODMU_RS11540

Subsystem: Tryptophan metabolism